Pathway: Sulfur relay system - Leclercia sp. Colony189
KEGG pathway ler04122
Organism: Leclercia sp. Colony189 (Prokaryotes > Bacteria > Enterobacteria > Leclercia)
Projected from a reference pathway through KEGG orthologs, so not all of it need apply to this organism.
Class: Genetic Information Processing > Folding, sorting and degradation

Interactions and regulation (reference wiring, genes placed by orthology)
  GNG29_16725 [iscS] activates sseA.
  GNG29_16725 [iscS] activates tusA.
  tusA activates tusD.
  tusD activates tusC and tusE.
  tusE activates mnmA by binding.
  moaD binds moeB.
  moaD activates moaE.
  GNG29_09375 [ynjE] is linked to GNG29_16725 [iscS] (relation type not given).
  GNG29_16725 [iscS] activates moeB.
  tusB activates tusC.
  GNG29_16725 [iscS] activates thiI.
  thiI binds moeB.
  thiS activates moeB.

Genes
  mnmA (GNG29_08905): tRNA 2-thiouridine(34) synthase MnmA [K00566; EC 2.8.1.13]
  sseA (GNG29_16675): 3-mercaptopyruvate sulfurtransferase [K01011; EC 2.8.1.1, 2.8.1.2]
  moeB (GNG29_00970): molybdopterin-synthase adenylyltransferase MoeB [K03148; EC 2.7.7.73]
  thiI (GNG29_05120): tRNA 4-thiouridine(8) synthase ThiI [K03151; EC 2.8.1.4]
  thiS (GNG29_00965): sulfur carrier protein [K03154]
  moaE (GNG29_06905): molybdopterin synthase catalytic subunit MoaE [K03635; EC 2.8.1.12]
  moaD (GNG29_06900): sulfur-carrier protein [K03636]
  moaC (GNG29_06895): cyclic pyranopterin monophosphate synthase MoaC [K03637; EC 4.6.1.17]
  moaB (GNG29_06890): molybdenum cofactor biosynthesis protein B [K03638; EC 2.7.7.75]
  moaA (GNG29_06885): GTP 3',8-cyclase MoaA [K03639; EC 4.1.99.22]
  GNG29_03585: molybdopterin adenylyltransferase [K03831; EC 2.7.7.75]
  tusA (GNG29_21580): tRNA 2-thiouridine synthesizing protein A [K04085; EC 2.8.1.-]
  GNG29_16725: IscS subfamily cysteine desulfurase [K04487; EC 2.8.1.7]
  tusD (GNG29_21020): tRNA 2-thiouridine synthesizing protein D [K07235; EC 2.8.1.-]
  tusC (GNG29_21015): tRNA 2-thiouridine synthesizing protein C [K07236]
  tusB (GNG29_21010): tRNA 2-thiouridine synthesizing protein B [K07237]
  tusE (GNG29_08005): tRNA 2-thiouridine synthesizing protein E [K11179; EC 2.8.1.-]
  GNG29_09375: sulfurtransferase [K21028; EC 2.8.1.11]
  moeB (GNG29_07135): molybdopterin-synthase adenylyltransferase MoeB [K21029; EC 2.7.7.80]
